HBEC_with_HMPV_VBOF (MSBIDynamics/HMPV-Host-VBOF): Oxidative Phosphorylation (part 1 of 2)
Organism: Homo sapiens
5 reactions and 47 genes.
The model file names no subsystems; reactions are grouped by the subsystem or pathway that their identifiers have in BiGG, VMH, KEGG or MetaCyc, so a group may be only a fragment of its pathway.

1. ATP synthase (four protons for one ATP) (ATPS4m), EC 3.6.3.14
   ADP [mitochondria] + 4 H+ [cytosol] + Phosphate [mitochondria] -> ATP [mitochondria] + H2O [mitochondria] + 3 H+ [mitochondria]
   Genes: ((ATP5PF and ATP5MF and NSF and ATP5PD and ATP5MC2 and ATP5ME and ATP5PB and ATP5MG) or (ATP5PB and ATP5PD and ATP5MC1 and NSF and ATP5PF and ATP5MF and ATP5MG and ATP5ME) or (ATP5PD and ATP5MC3 and ATP5MF and NSF and ATP5MG and ATP5PF and ATP5PB and ATP5ME) or (ATP5PF and NSF and ATP5MC3 and ATP5PD and ATP5PB and ATP5ME and ATP5MF and ATP5MG) or (ATP5MF and ATP5MG and ATP5ME and ATP5PF and ATP5PB and ATP5PD and ATP5MC1 and NSF) or (ATP5PF and ATP5ME and ATP5PB and ATP5MG and ATP5MF and NSF and ATP5PD and ATP5MC1) or (ATP5PB and ATP5PD and NSF and ATP5MF and ATP5MG and ATP5ME and ATP5PF and ATP5MC2) or (ATP5ME and ATP5PF and ATP5MG and ATP5MC1 and NSF and ATP5MF and ATP5PB and ATP5PD) or (ATP5PB and ATP5PD and NSF and ATP5PF and ATP5MF and ATP5MG and ATP5ME and ATP5MC2) or (ATP5PF and ATP5ME and ATP5MC2 and ATP5MG and NSF and ATP5MF and ATP5PD and ATP5PB) or (ATP5PF and ATP5MC2 and ATP5ME and ATP5MG and ATP5MF and NSF and ATP5PD and ATP5PB) or (ATP5ME and ATP5PF and ATP5MF and ATP5MG and NSF and ATP5MC3 and ATP5PB and ATP5PD) or (ATP5MG and ATP5PB and ATP5ME and ATP5MC2 and ATP5PD and NSF and ATP5MF and ATP5PF) or (ATP5PD and ATP5PB and ATP5PF and NSF and ATP5MF and ATP5MG and ATP5MC2 and ATP5ME) or (NSF and ATP5MC1 and ATP5PD and ATP5ME and ATP5PB and ATP5MF and ATP5PF and ATP5MG) or (ATP5MG and ATP5MF and ATP5MC3 and ATP5ME and ATP5PD and ATP5PB and ATP5PF and NSF) or (ATP5MF and ATP5MG and ATP5PF and ATP5ME and ATP5MC2 and ATP5PD and ATP5PB and NSF) or (ATP5PD and NSF and ATP5MC1 and ATP5MG and ATP5PF and ATP5MF and ATP5ME and ATP5PB) or (ATP5PD and ATP5MC1 and NSF and ATP5PF and ATP5MF and ATP5MG and ATP5PB and ATP5ME) or (ATP5MG and ATP5PF and ATP5PB and ATP5ME and ATP5MC3 and ATP5PD and ATP5MF and NSF) or (ATP5PF and ATP5ME and ATP5MG and ATP5MF and NSF and ATP5PD and ATP5MC3 and ATP5PB) or (ATP5PB and ATP5PD and ATP5MC1 and NSF and ATP5PF and ATP5MF and ATP5MG and ATP5ME) or (ATP5PB and ATP5PD and NSF and ATP5MF and ATP5MG and ATP5ME and ATP5PF and ATP5MC2) or (ATP5ME and ATP5PB and ATP5MC3 and ATP5MF and ATP5MG and NSF and ATP5PF and ATP5PD) or (ATP5PF and ATP5ME and ATP5MG and ATP5MF and NSF and ATP5PD and ATP5MC3 and ATP5PB) or (ATP5PD and ATP5MC1 and ATP5PB and NSF and ATP5MG and ATP5MF and ATP5ME and ATP5PF) or (ATP5PF and NSF and ATP5PD and ATP5MC3 and ATP5ME and ATP5PB and ATP5MF and ATP5MG) or (ATP5PB and ATP5ME and ATP5MC3 and ATP5PF and ATP5MG and NSF and ATP5MF and ATP5PD) or (ATP5ME and ATP5MG and NSF and ATP5PF and ATP5MF and ATP5MC3 and ATP5PB and ATP5PD) or (ATP5MF and ATP5PF and ATP5MG and ATP5ME and ATP5PD and ATP5PB and ATP5MC3 and NSF) or (ATP5MF and ATP5MG and ATP5MC3 and ATP5ME and ATP5PD and ATP5PB and ATP5PF and NSF) or (ATP5ME and ATP5PF and ATP5MC2 and ATP5MF and ATP5MG and NSF and ATP5PB and ATP5PD) or (ATP5ME and ATP5PF and ATP5MF and ATP5MG and NSF and ATP5PB and ATP5PD and ATP5MC3) or (NSF and ATP5PD and ATP5MC3 and ATP5PB and ATP5ME and ATP5MG and ATP5PF and ATP5MF) or (ATP5MF and NSF and ATP5PD and ATP5PB and ATP5MC3 and ATP5PF and ATP5ME and ATP5MG) or (ATP5MG and ATP5ME and ATP5PB and ATP5PF and ATP5MC3 and ATP5PD and NSF and ATP5MF) or (ATP5PB and ATP5ME and ATP5MF and ATP5MG and NSF and ATP5PF and ATP5MC1 and ATP5PD) or (ATP5MC2 and ATP5ME and ATP5PB and ATP5MG and ATP5MF and ATP5PF and NSF and ATP5PD) or (ATP5MC2 and ATP5PB and ATP5ME and ATP5MG and ATP5MF and ATP5PF and NSF and ATP5PD) or (ATP5MC3 and ATP5PD and NSF and ATP5PF and ATP5MG and ATP5MF and ATP5PB and ATP5ME) or (ATP5ME and ATP5MG and NSF and ATP5PF and ATP5MC1 and ATP5MF and ATP5PD and ATP5PB) or (ATP5PF and ATP5MG and ATP5ME and ATP5PD and ATP5PB and ATP5MC1 and NSF and ATP5MF) or (ATP5PF and NSF and ATP5PD and ATP5PB and ATP5MC3 and ATP5ME and ATP5MF and ATP5MG) or (ATP5MF and ATP5PF and ATP5MG and ATP5ME and ATP5MC2 and ATP5PB and ATP5PD and NSF) or (ATP5PD and ATP5PB and ATP5PF and ATP5MF and NSF and ATP5MG and ATP5MC3 and ATP5ME) or (NSF and ATP5MF and ATP5PD and ATP5PB and ATP5ME and ATP5MC2 and ATP5PF and ATP5MG) or (ATP5PD and ATP5MF and ATP5PF and NSF and ATP5MG and ATP5MC3 and ATP5PB and ATP5ME) or (ATP5PD and ATP5PB and NSF and ATP5MG and ATP5MF and ATP5MC2 and ATP5ME and ATP5PF) or (ATP5MG and ATP5MF and ATP5MC3 and ATP5ME and ATP5PB and ATP5PD and ATP5PF and NSF) or (NSF and ATP5PF and ATP5PD and ATP5MC1 and ATP5ME and ATP5PB and ATP5MG and ATP5MF) or (ATP5MF and NSF and ATP5PD and ATP5PB and ATP5MC3 and ATP5PF and ATP5ME and ATP5MG) or (ATP5MF and ATP5MG and ATP5MC2 and ATP5PB and ATP5ME and ATP5PD and NSF and ATP5PF) or (ATP5PD and ATP5PB and NSF and ATP5PF and ATP5MG and ATP5MF and ATP5MC2 and ATP5ME) or (NSF and ATP5MF and ATP5PB and ATP5PD and ATP5PF and ATP5ME and ATP5MC2 and ATP5MG) or (ATP5MG and ATP5ME and ATP5PB and ATP5MC3 and ATP5PD and NSF and ATP5PF and ATP5MF) or (ATP5PB and ATP5PD and ATP5MF and ATP5PF and NSF and ATP5MG and ATP5MC3 and ATP5ME) or (NSF and ATP5PF and ATP5MC1 and ATP5PD and ATP5PB and ATP5ME and ATP5MF and ATP5MG) or (ATP5MF and NSF and ATP5PF and ATP5PD and ATP5PB and ATP5MC3 and ATP5ME and ATP5MG) or (ATP5ME and ATP5MF and ATP5MG and NSF and ATP5PF and ATP5MC3 and ATP5PB and ATP5PD) or (ATP5PB and ATP5MC3 and ATP5PD and ATP5PF and NSF and ATP5MF and ATP5MG and ATP5ME) or (ATP5PB and ATP5PD and ATP5MF and ATP5PF and NSF and ATP5MG and ATP5MC2 and ATP5ME) or (NSF and ATP5PF and ATP5MF and ATP5PD and ATP5PB and ATP5ME and ATP5MC2 and ATP5MG) or (ATP5ME and ATP5MF and ATP5MG and ATP5PF and NSF and ATP5PD and ATP5PB and ATP5MC1) or (ATP5MF and ATP5MG and ATP5PF and ATP5ME and ATP5MC3 and ATP5PB and ATP5PD and NSF) or (ATP5PB and ATP5PD and ATP5MC1 and NSF and ATP5MF and ATP5MG and ATP5PF and ATP5ME) or (NSF and ATP5PD and ATP5PB and ATP5ME and ATP5PF and ATP5MC2 and ATP5MF and ATP5MG) or (ATP5PD and ATP5MC1 and NSF and ATP5MF and ATP5PF and ATP5MG and ATP5ME and ATP5PB) or (ATP5ME and ATP5MF and ATP5MG and ATP5PF and NSF and ATP5PB and ATP5PD and ATP5MC1) or (ATP5ME and ATP5MG and ATP5MF and NSF and ATP5PF and ATP5MC1 and ATP5PD and ATP5PB) or (ATP5ME and ATP5MG and ATP5PF and ATP5MF and NSF and ATP5MC3 and ATP5PD and ATP5PB) or (ATP5MF and ATP5MG and ATP5ME and ATP5MC1 and ATP5PD and ATP5PB and ATP5PF and NSF) or (ATP5PB and ATP5PD and NSF and ATP5PF and ATP5MF and ATP5MG and ATP5ME and ATP5MC2) or (ATP5ME and ATP5MF and ATP5MG and ATP5PF and ATP5MC1 and NSF and ATP5PD and ATP5PB) or (NSF and ATP5MC1 and ATP5PB and ATP5PD and ATP5ME and ATP5PF and ATP5MF and ATP5MG) or (ATP5PD and ATP5PB and ATP5MF and NSF and ATP5MC1 and ATP5MG and ATP5ME and ATP5PF) or (ATP5ME and ATP5PF and ATP5MG and ATP5MF and NSF and ATP5PD and ATP5MC1 and ATP5PB) or (NSF and ATP5MC3 and ATP5PD and ATP5PB and ATP5ME and ATP5PF and ATP5MF and ATP5MG) or (ATP5MG and ATP5ME and ATP5PF and ATP5MC3 and ATP5PB and ATP5PD and NSF and ATP5MF) or (ATP5PB and ATP5MC3 and ATP5PD and NSF and ATP5MG and ATP5MF and ATP5ME and ATP5PF) or (ATP5PF and ATP5ME and ATP5MG and ATP5MF and NSF and ATP5PD and ATP5MC3 and ATP5PB) or (ATP5PB and ATP5PD and NSF and ATP5PF and ATP5MC1 and ATP5MG and ATP5MF and ATP5ME) or (ATP5MG and ATP5MF and ATP5PF and ATP5ME and ATP5PD and ATP5PB and ATP5MC1 and NSF) or (ATP5PF and NSF and ATP5MF and ATP5PB and ATP5PD and ATP5ME and ATP5MC2 and ATP5MG) or (ATP5ME and ATP5PF and ATP5MC2 and ATP5MF and ATP5MG and NSF and ATP5PB and ATP5PD) or (ATP5MF and NSF and ATP5PD and ATP5MC3 and ATP5PB and ATP5ME and ATP5PF and ATP5MG) or (ATP5PB and ATP5MC3 and ATP5PD and NSF and ATP5MF and ATP5PF and ATP5MG and ATP5ME) or (ATP5PD and ATP5MC3 and ATP5PB and ATP5MF and NSF and ATP5PF and ATP5MG and ATP5ME) or (ATP5MG and ATP5ME and ATP5MC2 and ATP5PB and ATP5PD and NSF and ATP5MF and ATP5PF) or (NSF and ATP5MC1 and ATP5PD and ATP5PB and ATP5ME and ATP5PF and ATP5MG and ATP5MF) or (ATP5PD and NSF and ATP5MC1 and ATP5PF and ATP5MG and ATP5MF and ATP5ME and ATP5PB) or (ATP5ME and ATP5MC2 and ATP5PF and ATP5MG and NSF and ATP5MF and ATP5PB and ATP5PD) or (ATP5MF and ATP5MG and ATP5MC2 and ATP5ME and ATP5PF and ATP5PB and ATP5PD and NSF) or (ATP5PD and ATP5PF and NSF and ATP5MF and ATP5MG and ATP5ME and ATP5PB and ATP5MC2) or (ATP5MC3 and ATP5ME and ATP5PF and ATP5MG and ATP5MF and NSF and ATP5PD and ATP5PB) or (ATP5ME and ATP5MG and NSF and ATP5PF and ATP5MF and ATP5PB and ATP5MC3 and ATP5PD) or (ATP5PD and ATP5PB and NSF and ATP5MF and ATP5PF and ATP5MG and ATP5ME and ATP5MC2) or (ATP5MF and ATP5MG and ATP5ME and ATP5PB and ATP5PD and ATP5MC3 and NSF and ATP5PF) or (NSF and ATP5PB and ATP5PD and ATP5MC3 and ATP5PF and ATP5ME and ATP5MG and ATP5MF) or (ATP5PB and ATP5PD and NSF and ATP5MF and ATP5MG and ATP5PF and ATP5ME and ATP5MC3) or (ATP5MG and ATP5MC3 and ATP5ME and ATP5PD and ATP5PB and ATP5PF and ATP5MF and NSF) or (ATP5MF and ATP5MG and ATP5MC2 and ATP5PB and ATP5ME and ATP5PD and ATP5PF and NSF) or (NSF and ATP5PF and ATP5MC3 and ATP5PD and ATP5ME and ATP5PB and ATP5MG and ATP5MF) or (ATP5MF and ATP5PF and ATP5MG and ATP5PB and ATP5ME and ATP5PD and ATP5MC1 and NSF) or (ATP5PB and ATP5PD and ATP5MC1 and NSF and ATP5PF and ATP5MF and ATP5MG and ATP5ME) or (ATP5PF and ATP5PB and ATP5ME and ATP5MG and ATP5MF and NSF and ATP5MC1 and ATP5PD) or (ATP5PD and NSF and ATP5MF and ATP5PF and ATP5MG and ATP5PB and ATP5ME and ATP5MC2) or (ATP5MC1 and ATP5PD and ATP5PB and NSF and ATP5MF and ATP5MG and ATP5PF and ATP5ME) or (ATP5ME and ATP5MC2 and ATP5MG and ATP5MF and NSF and ATP5PF and ATP5PB and ATP5PD) or (ATP5PD and NSF and ATP5PF and ATP5MF and ATP5MG and ATP5ME and ATP5PB and ATP5MC3) or (ATP5PD and ATP5MF and NSF and ATP5PF and ATP5MC1 and ATP5MG and ATP5ME and ATP5PB) or (ATP5ME and ATP5MG and ATP5MC1 and NSF and ATP5PF and ATP5MF and ATP5PB and ATP5PD) or (ATP5MF and ATP5MG and ATP5PF and ATP5PB and ATP5ME and ATP5MC3 and ATP5PD and NSF) or (ATP5PD and ATP5PB and NSF and ATP5PF and ATP5MG and ATP5MF and ATP5MC2 and ATP5ME) or (ATP5PF and ATP5ME and ATP5MG and NSF and ATP5MF and ATP5MC3 and ATP5PB and ATP5PD) or (ATP5PF and NSF and ATP5MC3 and ATP5PD and ATP5PB and ATP5ME and ATP5MG and ATP5MF) or (ATP5PD and ATP5MC1 and NSF and ATP5PF and ATP5MF and ATP5MG and ATP5PB and ATP5ME) or (ATP5PF and ATP5ME and ATP5MF and ATP5MG and NSF and ATP5MC1 and ATP5PB and ATP5PD) or (ATP5MF and ATP5MG and ATP5ME and ATP5PD and ATP5PB and ATP5MC3 and ATP5PF and NSF) or (ATP5MG and ATP5ME and ATP5MC1 and ATP5PD and ATP5PB and ATP5MF and ATP5PF and NSF) or (NSF and ATP5PD and ATP5MC1 and ATP5PF and ATP5ME and ATP5PB and ATP5MG and ATP5MF) or (NSF and ATP5PB and ATP5PD and ATP5MC3 and ATP5PF and ATP5ME and ATP5MF and ATP5MG) or (ATP5PB and ATP5PD and NSF and ATP5MF and ATP5MG and ATP5PF and ATP5ME and ATP5MC2) or (ATP5ME and ATP5MF and ATP5MG and ATP5PF and NSF and ATP5PB and ATP5PD and ATP5MC3) or (ATP5MG and ATP5MC3 and ATP5ME and ATP5PB and ATP5PD and ATP5MF and NSF and ATP5PF) or (ATP5MF and ATP5PF and NSF and ATP5PD and ATP5PB and ATP5MC3 and ATP5ME and ATP5MG) or (ATP5MG and ATP5ME and ATP5PF and ATP5MC1 and ATP5PB and ATP5PD and NSF and ATP5MF) or (ATP5MC2 and ATP5ME and ATP5MF and ATP5MG and ATP5PF and NSF and ATP5PB and ATP5PD) or (ATP5MG and ATP5MF and ATP5PF and ATP5ME and ATP5MC2 and ATP5PB and ATP5PD and NSF) or (ATP5PF and ATP5PB and ATP5ME and ATP5MG and ATP5MF and NSF and ATP5PD and ATP5MC3) or (NSF and ATP5PF and ATP5MC3 and ATP5PB and ATP5PD and ATP5ME and ATP5MF and ATP5MG) or (NSF and ATP5PF and ATP5MF and ATP5MC3 and ATP5PB and ATP5PD and ATP5ME and ATP5MG) or (NSF and ATP5PB and ATP5PD and ATP5MC3 and ATP5ME and ATP5PF and ATP5MF and ATP5MG) or (ATP5ME and ATP5MG and ATP5PF and ATP5MF and NSF and ATP5MC1 and ATP5PD and ATP5PB) or (ATP5MG and ATP5MF and ATP5ME and ATP5PB and ATP5PD and ATP5MC1 and NSF and ATP5PF) or (ATP5ME and ATP5PB and ATP5MG and ATP5PF and ATP5MF and NSF and ATP5PD and ATP5MC1) or (ATP5ME and ATP5PF and ATP5MC3 and ATP5MF and ATP5MG and NSF and ATP5PB and ATP5PD) or (ATP5PB and ATP5ME and ATP5PF and ATP5MF and ATP5MG and NSF and ATP5MC3 and ATP5PD) or (ATP5PF and NSF and ATP5PD and ATP5PB and ATP5MC3 and ATP5ME and ATP5MF and ATP5MG) or (ATP5ME and ATP5PB and ATP5PF and ATP5MG and NSF and ATP5MC1 and ATP5MF and ATP5PD) or (ATP5PF and ATP5PB and ATP5ME and ATP5MC2 and ATP5MF and ATP5MG and NSF and ATP5PD) or (ATP5PD and ATP5PB and ATP5PF and NSF and ATP5MG and ATP5MF and ATP5MC2 and ATP5ME) or (ATP5MF and NSF and ATP5PD and ATP5PB and ATP5MC3 and ATP5ME and ATP5PF and ATP5MG) or (ATP5PD and ATP5PB and NSF and ATP5PF and ATP5MG and ATP5MF and ATP5MC3 and ATP5ME) or (ATP5MC1 and NSF and ATP5PD and ATP5PB and ATP5ME and ATP5PF and ATP5MF and ATP5MG) or (ATP5PD and ATP5MC3 and NSF and ATP5PF and ATP5MF and ATP5MG and ATP5PB and ATP5ME) or (ATP5PD and NSF and ATP5PF and ATP5MG and ATP5MF and ATP5MC2 and ATP5PB and ATP5ME) or (NSF and ATP5PF and ATP5MF and ATP5PB and ATP5PD and ATP5ME and ATP5MC2 and ATP5MG) or (ATP5MC3 and ATP5ME and ATP5PB and ATP5MF and ATP5MG and ATP5PF and NSF and ATP5PD) or (ATP5MC1 and ATP5PD and ATP5PB and ATP5MF and NSF and ATP5MG and ATP5PF and ATP5ME) or (ATP5PD and NSF and ATP5MF and ATP5MG and ATP5MC2 and ATP5ME and ATP5PF and ATP5PB) or (ATP5ME and ATP5PF and ATP5MG and NSF and ATP5MF and ATP5PB and ATP5MC3 and ATP5PD) or (ATP5PD and ATP5MF and NSF and ATP5MC1 and ATP5PF and ATP5MG and ATP5ME and ATP5PB) or (ATP5MF and NSF and ATP5PF and ATP5PD and ATP5PB and ATP5MC2 and ATP5ME and ATP5MG) or (ATP5PF and NSF and ATP5MC1 and ATP5PD and ATP5PB and ATP5ME and ATP5MG and ATP5MF) or (ATP5MC3 and ATP5ME and ATP5MF and ATP5PF and ATP5MG and NSF and ATP5PB and ATP5PD) or (ATP5ME and ATP5PB and ATP5MG and NSF and ATP5PF and ATP5MF and ATP5MC3 and ATP5PD) or (ATP5PD and NSF and ATP5MF and ATP5MG and ATP5PB and ATP5ME and ATP5MC3 and ATP5PF) or (NSF and ATP5PB and ATP5PD and ATP5MC3 and ATP5PF and ATP5ME and ATP5MF and ATP5MG) or (ATP5PD and ATP5PB and ATP5PF and NSF and ATP5MC1 and ATP5MG and ATP5MF and ATP5ME) or (ATP5MF and ATP5MG and ATP5MC2 and ATP5PF and ATP5PB and ATP5ME and ATP5PD and NSF) or (ATP5PF and NSF and ATP5MC3 and ATP5PD and ATP5PB and ATP5ME and ATP5MF and ATP5MG) or (NSF and ATP5PF and ATP5MC3 and ATP5PD and ATP5PB and ATP5ME and ATP5MF and ATP5MG) or (NSF and ATP5PD and ATP5MC3 and ATP5PB and ATP5ME and ATP5PF and ATP5MG and ATP5MF) or (ATP5MG and ATP5MF and ATP5MC2 and ATP5ME and ATP5PB and ATP5PD and ATP5PF and NSF) or (ATP5MG and ATP5MF and ATP5PF and ATP5PB and ATP5ME and ATP5MC1 and ATP5PD and NSF) or (ATP5PD and ATP5MF and NSF and ATP5MG and ATP5PF and ATP5MC3 and ATP5PB and ATP5ME) or (ATP5ME and ATP5MC2 and ATP5MG and NSF and ATP5MF and ATP5PF and ATP5PB and ATP5PD) or (ATP5MF and ATP5PF and ATP5MG and ATP5MC2 and ATP5ME and ATP5PD and ATP5PB and NSF) or (ATP5PD and ATP5PB and ATP5MC3 and ATP5MF and NSF and ATP5MG and ATP5PF and ATP5ME) or (ATP5ME and ATP5PB and ATP5MG and ATP5PF and NSF and ATP5MC1 and ATP5MF and ATP5PD) or (ATP5ME and ATP5MC3 and ATP5MF and ATP5MG and NSF and ATP5PF and ATP5PB and ATP5PD) or (NSF and ATP5MC3 and ATP5PB and ATP5PD and ATP5ME and ATP5PF and ATP5MF and ATP5MG) or (NSF and ATP5PF and ATP5PB and ATP5PD and ATP5MC3 and ATP5ME and ATP5MF and ATP5MG) or (NSF and ATP5PF and ATP5PB and ATP5PD and ATP5ME and ATP5MC3 and ATP5MF and ATP5MG) or (NSF and ATP5PD and ATP5PB and ATP5MC2 and ATP5PF and ATP5ME and ATP5MF and ATP5MG) or (ATP5PB and ATP5PD and NSF and ATP5PF and ATP5MF and ATP5MG and ATP5ME and ATP5MC3) or (ATP5MG and ATP5PF and ATP5ME and ATP5PD and ATP5MC3 and ATP5PB and ATP5MF and NSF) or (ATP5PF and NSF and ATP5PD and ATP5MC2 and ATP5PB and ATP5ME and ATP5MG and ATP5MF) or (NSF and ATP5MC1 and ATP5PD and ATP5PB and ATP5PF and ATP5ME and ATP5MG and ATP5MF) or (NSF and ATP5PD and ATP5PB and ATP5PF and ATP5MC2 and ATP5ME and ATP5MG and ATP5MF) or (ATP5MG and ATP5ME and ATP5PF and ATP5MC3 and ATP5PB and ATP5PD and NSF and ATP5MF) or (ATP5PD and ATP5MC3 and NSF and ATP5PF and ATP5MF and ATP5MG and ATP5PB and ATP5ME) or (ATP5MG and ATP5ME and ATP5PD and ATP5MC3 and ATP5PB and ATP5PF and ATP5MF and NSF) or (ATP5MC3 and ATP5PD and NSF and ATP5PF and ATP5MF and ATP5MG and ATP5PB and ATP5ME) or (ATP5MG and ATP5ME and ATP5PD and ATP5MC3 and ATP5PB and ATP5MF and NSF and ATP5PF) or (ATP5PD and NSF and ATP5MG and ATP5MF and ATP5PF and ATP5MC3 and ATP5ME and ATP5PB) or (NSF and ATP5PD and ATP5MC3 and ATP5PB and ATP5PF and ATP5ME and ATP5MF and ATP5MG) or (NSF and ATP5PB and ATP5PD and ATP5ME and ATP5PF and ATP5MC2 and ATP5MF and ATP5MG) or (ATP5PF and NSF and ATP5MC1 and ATP5PD and ATP5ME and ATP5PB and ATP5MF and ATP5MG) or (NSF and ATP5PF and ATP5PD and ATP5PB and ATP5MC3 and ATP5ME and ATP5MG and ATP5MF) or (ATP5PD and ATP5PB and ATP5MF and ATP5PF and NSF and ATP5MG and ATP5MC2 and ATP5ME) or (NSF and ATP5PF and ATP5MF and ATP5PD and ATP5ME and ATP5PB and ATP5MC2 and ATP5MG) or (ATP5PF and ATP5ME and ATP5MG and ATP5MF and NSF and ATP5PB and ATP5PD and ATP5MC3) or (NSF and ATP5MF and ATP5PB and ATP5PD and ATP5ME and ATP5MC2 and ATP5PF and ATP5MG) or (ATP5PF and ATP5ME and ATP5MG and ATP5MF and NSF and ATP5MC1 and ATP5PD and ATP5PB) or (NSF and ATP5MC1 and ATP5PD and ATP5PF and ATP5PB and ATP5ME and ATP5MF and ATP5MG) or (ATP5PB and ATP5PF and ATP5ME and ATP5MF and ATP5MG and ATP5MC1 and NSF and ATP5PD) or (ATP5MF and ATP5MG and ATP5ME and ATP5MC2 and ATP5PB and ATP5PD and NSF and ATP5PF) or (ATP5MC2 and ATP5ME and ATP5MF and ATP5MG and ATP5PF and NSF and ATP5PD and ATP5PB) or (ATP5ME and ATP5PB and ATP5PF and ATP5MC2 and ATP5MG and NSF and ATP5MF and ATP5PD) or (ATP5MF and ATP5MG and ATP5ME and ATP5PB and ATP5PD and NSF and ATP5PF and ATP5MC1) or (NSF and ATP5MC3 and ATP5PD and ATP5PB and ATP5PF and ATP5ME and ATP5MG and ATP5MF) or (ATP5ME and ATP5MC2 and ATP5MF and ATP5MG and NSF and ATP5PF and ATP5PB and ATP5PD) or (ATP5ME and ATP5PF and ATP5MF and ATP5MG and NSF and ATP5PB and ATP5PD and ATP5MC1) or (NSF and ATP5PD and ATP5PB and ATP5MC3 and ATP5PF and ATP5ME and ATP5MG and ATP5MF) or (NSF and ATP5PD and ATP5MC3 and ATP5ME and ATP5PF and ATP5PB and ATP5MF and ATP5MG) or (ATP5ME and ATP5PB and ATP5MG and ATP5PF and NSF and ATP5MF and ATP5MC3 and ATP5PD) or (ATP5MF and ATP5MG and ATP5ME and ATP5PB and ATP5PD and NSF and ATP5MC1 and ATP5PF) or (ATP5PB and ATP5PD and NSF and ATP5MG and ATP5MF and ATP5PF and ATP5MC2 and ATP5ME) or (ATP5MG and ATP5PF and ATP5PB and ATP5ME and ATP5PD and ATP5MC3 and ATP5MF and NSF) or (ATP5PB and ATP5PD and NSF and ATP5MF and ATP5MG and ATP5ME and ATP5PF and ATP5MC2) or (NSF and ATP5MC1 and ATP5PD and ATP5ME and ATP5PB and ATP5PF and ATP5MF and ATP5MG) or (ATP5MC3 and ATP5PD and NSF and ATP5MF and ATP5MG and ATP5PF and ATP5PB and ATP5ME) or (ATP5ME and ATP5PF and ATP5PB and ATP5MG and ATP5MF and NSF and ATP5MC1 and ATP5PD) or (ATP5MF and NSF and ATP5PD and ATP5MC1 and ATP5ME and ATP5PB and ATP5MG and ATP5PF) or (ATP5MF and NSF and ATP5PF and ATP5PD and ATP5MC3 and ATP5ME and ATP5PB and ATP5MG) or (ATP5MF and NSF and ATP5PF and ATP5PD and ATP5MC2 and ATP5PB and ATP5ME and ATP5MG) or (ATP5PB and ATP5PD and ATP5PF and NSF and ATP5MF and ATP5MG and ATP5MC2 and ATP5ME) or (ATP5MC1 and ATP5PD and NSF and ATP5PF and ATP5MG and ATP5MF and ATP5PB and ATP5ME) or (NSF and ATP5MF and ATP5PD and ATP5ME and ATP5PB and ATP5MC2 and ATP5PF and ATP5MG) or (ATP5ME and ATP5PB and ATP5MG and ATP5MF and ATP5PF and NSF and ATP5PD and ATP5MC1) or (ATP5MC3 and ATP5PB and ATP5PD and NSF and ATP5MF and ATP5MG and ATP5ME and ATP5PF) or (ATP5MF and ATP5MG and ATP5ME and ATP5MC2 and ATP5PD and ATP5PB and NSF and ATP5PF) or (ATP5ME and ATP5MC2 and ATP5MF and ATP5PF and ATP5MG and NSF and ATP5PB and ATP5PD) or (ATP5MF and NSF and ATP5PB and ATP5PD and ATP5MC3 and ATP5PF and ATP5ME and ATP5MG) or (ATP5PF and ATP5PB and ATP5ME and ATP5MG and ATP5MF and NSF and ATP5MC3 and ATP5PD) or (ATP5MC1 and ATP5PD and NSF and ATP5PF and ATP5MF and ATP5MG and ATP5PB and ATP5ME) or (ATP5PB and ATP5PD and NSF and ATP5MF and ATP5MG and ATP5PF and ATP5ME and ATP5MC2) or (ATP5PB and ATP5MC3 and ATP5PD and NSF and ATP5MF and ATP5MG and ATP5ME and ATP5PF) or (ATP5PD and ATP5PB and NSF and ATP5MG and ATP5PF and ATP5MF and ATP5MC2 and ATP5ME) or (ATP5MG and ATP5PB and ATP5ME and ATP5MC1 and ATP5PD and ATP5PF and NSF and ATP5MF) or (ATP5ME and ATP5MG and ATP5PF and ATP5MF and NSF and ATP5MC1 and ATP5PB and ATP5PD) or (ATP5MG and ATP5ME and ATP5MC2 and ATP5PB and ATP5PD and NSF and ATP5PF and ATP5MF) or (ATP5MF and ATP5MG and ATP5MC2 and ATP5ME and ATP5PD and ATP5PB and NSF and ATP5PF) or (ATP5PF and ATP5ME and ATP5MG and ATP5MF and NSF and ATP5MC1 and ATP5PD and ATP5PB) or (ATP5PD and ATP5PB and ATP5MC3 and NSF and ATP5PF and ATP5MF and ATP5MG and ATP5ME) or (ATP5PB and ATP5MC1 and ATP5PD and NSF and ATP5MF and ATP5MG and ATP5PF and ATP5ME) or (ATP5MG and ATP5PF and ATP5ME and ATP5PD and ATP5PB and ATP5MC3 and ATP5MF and NSF) or (ATP5PF and ATP5MG and ATP5ME and ATP5PB and ATP5PD and ATP5MC3 and ATP5MF and NSF) or (ATP5MG and ATP5MF and ATP5PF and ATP5MC2 and ATP5ME and ATP5PD and ATP5PB and NSF) or (ATP5ME and ATP5MG and ATP5MF and ATP5PF and NSF and ATP5PD and ATP5PB and ATP5MC3) or (ATP5MG and ATP5MF and ATP5MC2 and ATP5ME and ATP5PF and ATP5PD and ATP5PB and NSF) or (ATP5MC3 and ATP5PD and ATP5PB and NSF and ATP5PF and ATP5MG and ATP5MF and ATP5ME) or (NSF and ATP5PD and ATP5PB and ATP5MC2 and ATP5PF and ATP5ME and ATP5MF and ATP5MG) or (ATP5ME and ATP5MF and ATP5PF and ATP5MG and NSF and ATP5PB and ATP5MC1 and ATP5PD) or (ATP5PD and NSF and ATP5MG and ATP5MF and ATP5PF and ATP5MC3 and ATP5ME and ATP5PB) or (NSF and ATP5PB and ATP5PD and ATP5ME and ATP5MC2 and ATP5PF and ATP5MF and ATP5MG) or (ATP5MF and NSF and ATP5MC1 and ATP5PB and ATP5PD and ATP5PF and ATP5ME and ATP5MG) or (ATP5ME and ATP5MC2 and ATP5MG and ATP5MF and NSF and ATP5PF and ATP5PB and ATP5PD) or (ATP5ME and ATP5PF and ATP5MF and ATP5MG and ATP5MC1 and NSF and ATP5PD and ATP5PB) or (ATP5MG and ATP5ME and ATP5PF and ATP5PD and ATP5MC3 and ATP5PB and NSF and ATP5MF) or (ATP5PD and ATP5MC3 and NSF and ATP5MG and ATP5MF and ATP5PF and ATP5PB and ATP5ME) or (ATP5MG and ATP5PF and ATP5MF and ATP5MC2 and ATP5ME and ATP5PB and ATP5PD and NSF) or (ATP5ME and ATP5MG and ATP5PF and ATP5MF and NSF and ATP5PD and ATP5MC1 and ATP5PB) or (ATP5MF and ATP5PF and ATP5MG and ATP5ME and ATP5PB and ATP5MC2 and ATP5PD and NSF) or (ATP5PB and ATP5ME and ATP5MC2 and ATP5MF and ATP5PF and ATP5MG and NSF and ATP5PD) or (ATP5PD and ATP5PB and ATP5MF and NSF and ATP5MG and ATP5MC2 and ATP5PF and ATP5ME) or (ATP5PB and ATP5PD and NSF and ATP5MC1 and ATP5MF and ATP5PF and ATP5MG and ATP5ME) or (ATP5ME and ATP5MG and NSF and ATP5PF and ATP5MF and ATP5MC1 and ATP5PD and ATP5PB) or (ATP5MF and ATP5MG and ATP5ME and ATP5PF and ATP5PB and ATP5MC3 and ATP5PD and NSF) or (ATP5PB and ATP5PD and NSF and ATP5MF and ATP5MG and ATP5ME and ATP5PF and ATP5MC2) or (ATP5ME and ATP5PF and ATP5MG and NSF and ATP5MF and ATP5MC3 and ATP5PD and ATP5PB) or (ATP5MG and ATP5MF and ATP5ME and ATP5PF and ATP5PD and ATP5PB and ATP5MC3 and NSF) or (ATP5PB and ATP5PD and ATP5PF and NSF and ATP5MC1 and ATP5MF and ATP5MG and ATP5ME) or (ATP5MF and ATP5MG and ATP5PF and ATP5MC2 and ATP5ME and ATP5PD and ATP5PB and NSF) or (ATP5MF and ATP5MG and ATP5ME and ATP5PF and ATP5PB and ATP5PD and NSF and ATP5MC1) or (ATP5ME and ATP5MC2 and ATP5MF and ATP5MG and NSF and ATP5PF and ATP5PB and ATP5PD) or (ATP5MC2 and ATP5PF and ATP5PB and ATP5ME and ATP5MF and ATP5MG and NSF and ATP5PD) or (ATP5ME and ATP5MG and ATP5MF and ATP5PF and NSF and ATP5PD and ATP5PB and ATP5MC3) or (ATP5PD and ATP5PB and NSF and ATP5MG and ATP5PF and ATP5MF and ATP5MC2 and ATP5ME) or (ATP5ME and ATP5PF and ATP5MC3 and ATP5MG and NSF and ATP5MF and ATP5PB and ATP5PD) or (ATP5PD and ATP5PB and ATP5MF and NSF and ATP5PF and ATP5MG and ATP5MC2 and ATP5ME) or (ATP5MG and ATP5MF and ATP5MC2 and ATP5PF and ATP5PB and ATP5ME and ATP5PD and NSF) or (ATP5ME and ATP5PB and ATP5MC2 and ATP5MF and ATP5MG and NSF and ATP5PF and ATP5PD) or (NSF and ATP5PB and ATP5PD and ATP5MC2 and ATP5ME and ATP5MG and ATP5MF and ATP5PF) or (NSF and ATP5MC1 and ATP5MF and ATP5PF and ATP5PD and ATP5ME and ATP5PB and ATP5MG) or (ATP5PF and NSF and ATP5PD and ATP5MC3 and ATP5PB and ATP5ME and ATP5MG and ATP5MF) or (ATP5MC2 and ATP5ME and ATP5MG and ATP5MF and ATP5PF and NSF and ATP5PB and ATP5PD) or (NSF and ATP5PF and ATP5MC3 and ATP5PB and ATP5PD and ATP5ME and ATP5MF and ATP5MG) or (ATP5PD and NSF and ATP5PF and ATP5MF and ATP5MG and ATP5PB and ATP5ME and ATP5MC3) or (ATP5ME and ATP5PF and ATP5MF and ATP5MG and NSF and ATP5MC1 and ATP5PD and ATP5PB) or (NSF and ATP5PD and ATP5MC2 and ATP5ME and ATP5PB and ATP5MG and ATP5MF and ATP5PF) or (ATP5PF and ATP5MG and ATP5ME and ATP5PB and ATP5MC3 and ATP5PD and ATP5MF and NSF) or (ATP5MC1 and ATP5PD and ATP5PB and ATP5MF and NSF and ATP5PF and ATP5MG and ATP5ME) or (NSF and ATP5PB and ATP5PD and ATP5MC3 and ATP5PF and ATP5ME and ATP5MG and ATP5MF) or (ATP5PD and ATP5MC1 and NSF and ATP5MF and ATP5MG and ATP5PB and ATP5PF and ATP5ME) or (ATP5PB and ATP5PD and NSF and ATP5MF and ATP5MG and ATP5PF and ATP5ME and ATP5MC3) or (ATP5PF and ATP5ME and ATP5MF and ATP5MG and NSF and ATP5PB and ATP5MC3 and ATP5PD) or (ATP5PB and ATP5PD and ATP5MF and NSF and ATP5MG and ATP5PF and ATP5MC3 and ATP5ME) or (NSF and ATP5MC3 and ATP5PD and ATP5ME and ATP5PB and ATP5MF and ATP5PF and ATP5MG) or (ATP5PD and NSF and ATP5PF and ATP5MG and ATP5MF and ATP5MC2 and ATP5PB and ATP5ME) or (ATP5PB and ATP5PD and NSF and ATP5MC1 and ATP5MG and ATP5MF and ATP5ME and ATP5PF) or (NSF and ATP5PB and ATP5PD and ATP5MC3 and ATP5ME and ATP5MF and ATP5PF and ATP5MG) or (ATP5MF and ATP5MG and ATP5MC3 and ATP5PF and ATP5ME and ATP5PD and ATP5PB and NSF) or (ATP5PF and ATP5MG and ATP5PB and ATP5ME and ATP5MC3 and ATP5PD and NSF and ATP5MF) or (ATP5ME and ATP5MF and ATP5MG and ATP5PF and ATP5MC1 and NSF and ATP5PB and ATP5PD) or (ATP5PB and ATP5PD and NSF and ATP5MC1 and ATP5MF and ATP5MG and ATP5ME and ATP5PF) or (ATP5MC3 and ATP5PD and NSF and ATP5PF and ATP5MF and ATP5MG and ATP5ME and ATP5PB) or (ATP5PD and ATP5PB and ATP5PF and ATP5MF and NSF and ATP5MG and ATP5MC2 and ATP5ME) or (ATP5MF and ATP5MG and ATP5ME and ATP5MC2 and ATP5PB and ATP5PD and ATP5PF and NSF) or (ATP5ME and ATP5PB and ATP5MC3 and ATP5MF and ATP5MG and NSF and ATP5PF and ATP5PD) or (ATP5MF and ATP5MG and ATP5PF and ATP5MC3 and ATP5ME and ATP5PB and ATP5PD and NSF) or (ATP5ME and ATP5MF and ATP5MG and ATP5PF and ATP5MC1 and NSF and ATP5PD and ATP5PB) or (ATP5PD and ATP5PB and NSF and ATP5MG and ATP5MF and ATP5MC3 and ATP5PF and ATP5ME) or (ATP5PD and ATP5PB and ATP5PF and ATP5MC1 and NSF and ATP5MG and ATP5MF and ATP5ME) or (ATP5ME and ATP5PF and ATP5MF and ATP5MG and NSF and ATP5PB and ATP5PD and ATP5MC1) or (ATP5PB and ATP5PD and ATP5MC3 and ATP5MF and NSF and ATP5PF and ATP5MG and ATP5ME) or (ATP5ME and ATP5PB and ATP5PF and ATP5MG and ATP5MF and NSF and ATP5PD and ATP5MC1) or (ATP5PF and ATP5PB and ATP5ME and ATP5MF and ATP5MG and NSF and ATP5MC1 and ATP5PD) or (ATP5ME and ATP5PF and ATP5MG and ATP5MF and NSF and ATP5PB and ATP5PD and ATP5MC3) or (ATP5ME and ATP5PF and ATP5MF and ATP5MG and NSF and ATP5MC3 and ATP5PB and ATP5PD) or (ATP5PD and ATP5PB and ATP5MC3 and NSF and ATP5MG and ATP5PF and ATP5MF and ATP5ME) or (ATP5MC1 and ATP5PD and NSF and ATP5MF and ATP5MG and ATP5PF and ATP5PB and ATP5ME) or (NSF and ATP5PF and ATP5MC1 and ATP5PB and ATP5PD and ATP5ME and ATP5MF and ATP5MG) or (ATP5ME and ATP5PB and ATP5MG and ATP5PF and NSF and ATP5MC1 and ATP5MF and ATP5PD) or (ATP5PF and ATP5ME and ATP5MG and ATP5MF and NSF and ATP5MC1 and ATP5PD and ATP5PB) or (ATP5MG and ATP5MF and ATP5PB and ATP5ME and ATP5MC2 and ATP5PD and NSF and ATP5PF) or (ATP5ME and ATP5PB and ATP5MF and ATP5PF and ATP5MG and NSF and ATP5PD and ATP5MC3) or (NSF and ATP5PD and ATP5ME and ATP5PB and ATP5MC2 and ATP5MF and ATP5PF and ATP5MG) or (ATP5MG and ATP5PF and ATP5MC2 and ATP5ME and ATP5PB and ATP5PD and ATP5MF and NSF) or (ATP5ME and ATP5MF and ATP5MG and ATP5PF and NSF and ATP5MC1 and ATP5PB and ATP5PD) or (ATP5MF and ATP5PF and ATP5MG and ATP5ME and ATP5PB and ATP5PD and ATP5MC1 and NSF) or (ATP5MG and ATP5PF and ATP5MC2 and ATP5ME and ATP5PD and ATP5PB and ATP5MF and NSF) or (ATP5PB and ATP5PD and NSF and ATP5MF and ATP5PF and ATP5MG and ATP5MC2 and ATP5ME) or (NSF and ATP5PD and ATP5PB and ATP5MC2 and ATP5PF and ATP5ME and ATP5MG and ATP5MF) or (NSF and ATP5PF and ATP5PB and ATP5PD and ATP5ME and ATP5MC2 and ATP5MF and ATP5MG) or (ATP5MF and ATP5MG and ATP5ME and ATP5PF and ATP5PB and ATP5MC2 and ATP5PD and NSF) or (ATP5PD and NSF and ATP5PF and ATP5MG and ATP5MF and ATP5ME and ATP5PB and ATP5MC3) or (ATP5MC2 and ATP5ME and ATP5PB and ATP5PF and ATP5MG and ATP5MF and NSF and ATP5PD) or (ATP5PB and ATP5PD and ATP5MC1 and NSF and ATP5PF and ATP5MF and ATP5MG and ATP5ME) or (ATP5PB and ATP5ME and ATP5MC2 and ATP5PF and ATP5MG and NSF and ATP5MF and ATP5PD) or (ATP5ME and ATP5PF and ATP5MG and ATP5MF and NSF and ATP5MC3 and ATP5PD and ATP5PB) or (ATP5PD and ATP5MF and NSF and ATP5MG and ATP5MC2 and ATP5ME and ATP5PB and ATP5PF) or (ATP5PF and ATP5MG and ATP5ME and ATP5PD and ATP5PB and ATP5MF and NSF and ATP5MC1) or (ATP5ME and ATP5PB and ATP5PF and ATP5MG and ATP5MF and NSF and ATP5PD and ATP5MC3) or (ATP5MF and ATP5PF and ATP5MG and ATP5ME and ATP5PB and ATP5MC3 and ATP5PD and NSF) or (NSF and ATP5MC3 and ATP5PD and ATP5ME and ATP5PB and ATP5MF and ATP5MG and ATP5PF) or (ATP5MC2 and ATP5PF and ATP5PB and ATP5ME and ATP5MG and ATP5MF and NSF and ATP5PD) or (ATP5MC2 and ATP5PF and ATP5ME and ATP5MF and ATP5MG and NSF and ATP5PB and ATP5PD) or (ATP5PD and ATP5PB and ATP5MC1 and NSF and ATP5PF and ATP5MF and ATP5MG and ATP5ME) or (ATP5MC3 and ATP5PD and ATP5PB and NSF and ATP5PF and ATP5MF and ATP5MG and ATP5ME) or (ATP5MC3 and ATP5PF and ATP5ME and ATP5MG and ATP5MF and NSF and ATP5PB and ATP5PD) or (ATP5ME and ATP5MG and ATP5MF and NSF